N-Glycan biosynthesis in Hippea maritima (strain ATCC 700847 / DSM 10411 / MH2)
Subsystem of Path2Models BMID000000140391, a genome-scale metabolic model of Hippea maritima (strain ATCC 700847 / DSM 10411 / MH2). It holds 1 reaction and 1 gene.
The model assigns no subsystems; reactions are grouped by the KEGG pathway of their KEGG reaction, so a group may be only a fragment of its pathway. Arrows are two-way because the pipeline did not curate directions.

- Dolichyl diphosphate + MNXM9288 <=> Protein asparagine + MNXM9308 in the intracellular. R05976_c (EC 2.4.99.18), encoded by Hipma_1513.